# Biosynthesis of secondary metabolites - Paracoccus methylovorus (part 3 of 3)
KEGG pathway pmeh01110
Organism: Paracoccus methylovorus (Prokaryotes > Bacteria > Alphaproteobacteria > Paracoccus)
Projected from a reference pathway through KEGG orthologs, so not all of it need apply to this organism.

Further reactions
- Phosphatidyl-N-dimethylethanolamine <=> Phosphatidylcholine. S-Adenosyl-L-methionine + Phosphatidyl-N-dimethylethanolamine <=> S-Adenosyl-L-homocysteine + Phosphatidylcholine (R01320, EC 2.1.1.71). Catalysed by phosphatidylethanolamine/phosphatidyl-N-methylethanolamine N-methyltransferase: JWJ88_12870.
- ADP <=> ATP. ATP + NDP <=> ADP + Nucleoside triphosphate (R00331, EC 2.7.4.6). Catalysed by nucleoside-diphosphate kinase: ndk (JWJ88_18250).
- L-Glutamate 5-semialdehyde <=> L-Glutamyl 5-phosphate. L-Glutamate 5-semialdehyde + Orthophosphate + NADP+ <=> L-Glutamyl 5-phosphate + NADPH + H+ (R03313, EC 1.2.1.41). Catalysed by glutamate-5-semialdehyde dehydrogenase: JWJ88_13615.
- N-Acetyl-L-glutamate 5-semialdehyde <=> N-Acetyl-L-glutamate 5-phosphate. N-Acetyl-L-glutamate 5-semialdehyde + Orthophosphate + NADP+ <=> N-Acetyl-L-glutamate 5-phosphate + NADPH + H+ (R03443, EC 1.2.1.38). Catalysed by N-acetyl-gamma-glutamyl-phosphate reductase: JWJ88_17640.
- L-Ornithine <=> Putrescine. L-Ornithine <=> Putrescine + CO2 (R00670, EC 4.1.1.17). Catalysed by ornithine decarboxylase: JWJ88_08875.
- sn-Glycerol 3-phosphate <=> Glycerone phosphate. sn-Glycerol 3-phosphate + NAD+ <=> Glycerone phosphate + NADH + H+ (R00842, EC 1.1.1.94). Catalysed by glycerol-3-phosphate dehydrogenase (NAD(P)+): JWJ88_06625.
- sn-Glycerol 3-phosphate <=> Glycerone phosphate. sn-Glycerol 3-phosphate + NADP+ <=> Glycerone phosphate + NADPH + H+ (R00844, EC 1.1.1.94). Catalysed by glycerol-3-phosphate dehydrogenase (NAD(P)+): JWJ88_06625.
- sn-Glycerol 3-phosphate <=> Glycerone phosphate. sn-Glycerol 3-phosphate + FAD <=> Glycerone phosphate + FADH2 (R00848, EC 1.1.5.3). Catalysed by glycerol-3-phosphate dehydrogenase: glpD (JWJ88_16125).
- sn-Glycerol 3-phosphate <=> 1-Acyl-sn-glycerol 3-phosphate. Acyl phosphate + sn-Glycerol 3-phosphate <=> 1-Acyl-sn-glycerol 3-phosphate + Orthophosphate (R12241, EC 2.3.1.275). Catalysed by acyl phosphate:glycerol-3-phosphate acyltransferase: plsY (JWJ88_01195).
- D-Ribulose 5-phosphate <=> D-Xylulose 5-phosphate (R01529, EC 5.1.3.1). Catalysed by ribulose-phosphate 3-epimerase: JWJ88_01095.
- 2-Polyprenyl-6-methoxyphenol <=> 2-Polyprenyl-6-methoxy-1,4-benzoquinone. 2-Polyprenyl-6-methoxyphenol + Oxygen <=> 2-Polyprenyl-6-methoxy-1,4-benzoquinone + H2O (R08773, EC 1.14.13.-). Catalysed by 2-octaprenyl-6-methoxyphenol hydroxylase: JWJ88_00670, JWJ88_04690.
- 2-Polyprenyl-6-methoxy-1,4-benzoquinone <=> 2-Polyprenyl-3-methyl-6-methoxy-1,4-benzoquinone. 2-Polyprenyl-6-methoxy-1,4-benzoquinone + S-Adenosyl-L-methionine <=> 2-Polyprenyl-3-methyl-6-methoxy-1,4-benzoquinone + S-Adenosyl-L-homocysteine (R08774). Catalysed by demethylmenaquinone methyltransferase / 2-methoxy-6-polyprenyl-1,4-benzoquinol methylase: ubiE.
- D-Fructose 6-phosphate <=> D-Fructose 1,6-bisphosphate. ATP + D-Fructose 6-phosphate <=> ADP + D-Fructose 1,6-bisphosphate (R00756, EC 2.7.1.11). Catalysed by 6-phosphofructokinase 2: JWJ88_07675.
- D-Fructose 1,6-bisphosphate <=> Glycerone phosphate + D-Glyceraldehyde 3-phosphate (R01068, EC 4.1.2.13). Catalysed by fructose-bisphosphate aldolase, class II: JWJ88_17730; fructose-bisphosphate aldolase, class I: JWJ88_03825.
- D-Glyceraldehyde 3-phosphate <=> Glycerone phosphate (R01015, EC 5.3.1.1). Catalysed by triosephosphate isomerase (TIM): JWJ88_14180.
- D-Glyceraldehyde 3-phosphate <=> 3-Phospho-D-glyceroyl phosphate. D-Glyceraldehyde 3-phosphate + Orthophosphate + NAD+ <=> 3-Phospho-D-glyceroyl phosphate + NADH + H+ (R01061, EC 1.2.1.12). Catalysed by glyceraldehyde 3-phosphate dehydrogenase (phosphorylating): gap (JWJ88_13905).
- D-Glyceraldehyde 3-phosphate + D-Fructose 6-phosphate <=> D-Erythrose 4-phosphate + D-Xylulose 5-phosphate. D-Fructose 6-phosphate + D-Glyceraldehyde 3-phosphate <=> D-Erythrose 4-phosphate + D-Xylulose 5-phosphate (R01067, EC 2.2.1.1). Catalysed by transketolase: tkt (JWJ88_06060), tkt (JWJ88_17725).
- D-Glyceraldehyde 3-phosphate + Sedoheptulose 7-phosphate <=> D-Xylulose 5-phosphate + D-Ribose 5-phosphate. Sedoheptulose 7-phosphate + D-Glyceraldehyde 3-phosphate <=> D-Ribose 5-phosphate + D-Xylulose 5-phosphate (R01641, EC 2.2.1.1). Catalysed by transketolase: tkt.
- D-Ribose 5-phosphate <=> 5-Phospho-alpha-D-ribose 1-diphosphate. ATP + D-Ribose 5-phosphate <=> AMP + 5-Phospho-alpha-D-ribose 1-diphosphate (R01049, EC 2.7.6.1). Catalysed by ribose-phosphate pyrophosphokinase: JWJ88_14405.
- D-Ribose 5-phosphate <=> D-Ribulose 5-phosphate (R01056, EC 5.3.1.6). Catalysed by ribose 5-phosphate isomerase A: rpiA (JWJ88_16785).
- D-Glyceraldehyde 3-phosphate + Sedoheptulose 7-phosphate <=> D-Erythrose 4-phosphate + D-Fructose 6-phosphate. Sedoheptulose 7-phosphate + D-Glyceraldehyde 3-phosphate <=> D-Erythrose 4-phosphate + D-Fructose 6-phosphate (R08575, EC 2.2.1.2). Catalysed by transaldolase: fsa (JWJ88_01465).
- D-Fructose 6-phosphate <=> D-Fructose 1,6-bisphosphate. D-Fructose 1,6-bisphosphate + H2O <=> D-Fructose 6-phosphate + Orthophosphate (R00762, EC 3.1.3.11). Catalysed by fructose-1,6-bisphosphatase I: JWJ88_17715; fructose-1,6-bisphosphatase II / sedoheptulose-1,7-bisphosphatase: glpX (JWJ88_04040).
- L-2-Aminoadipate <=> 2-Oxoadipate. L-2-Aminoadipate + 2-Oxoglutarate <=> 2-Oxoadipate + L-Glutamate (R01939, EC 2.6.1.39). Catalysed by 2-aminoadipate transaminase: JWJ88_16180.
- 2-Oxoadipate <=> Glutaryl-CoA. 2-Oxoadipate + CoA + NAD+ <=> Glutaryl-CoA + CO2 + NADH + H+ (R01933, EC 1.2.1.-). Catalysed by dihydrolipoyl dehydrogenase: lpdA; 2-oxoglutarate dehydrogenase E2 component (dihydrolipoamide succinyltransferase): odhB.
- Glutaryl-CoA <=> Crotonoyl-CoA. Glutaryl-CoA + Electron-transferring flavoprotein <=> Crotonoyl-CoA + Reduced electron-transferring flavoprotein + CO2 (R02488, EC 1.3.8.6). Catalysed by glutaryl-CoA dehydrogenase: JWJ88_16055, JWJ88_19525.
- Indole <=> L-Tryptophan. L-Serine + Indole <=> L-Tryptophan + H2O (R00674, EC 4.2.1.20). Catalysed by tryptophan synthase alpha chain: JWJ88_19785; tryptophan synthase beta chain: trpB.
- L-Arginine <=> Urea + L-Ornithine. L-Arginine + H2O <=> L-Ornithine + Urea (R00551, EC 3.5.3.1). Catalysed by arginase: rocF (JWJ88_06850).
- Propanoyl-CoA <=> (S)-Methylmalonyl-CoA. ATP + Propanoyl-CoA + HCO3- <=> ADP + Orthophosphate + (S)-Methylmalonyl-CoA (R01859, EC 6.4.1.3). Catalysed by propionyl-CoA carboxylase alpha subunit: JWJ88_16865; propionyl-CoA carboxylase beta subunit: JWJ88_16890; acetyl-CoA/propionyl-CoA/long-chain acyl-CoA carboxylase, biotin carboxylase, biotin carboxyl carrier protein: JWJ88_19835.
- Prephenate <=> 3-(4-Hydroxyphenyl)pyruvate. Prephenate + NAD+ <=> 3-(4-Hydroxyphenyl)pyruvate + CO2 + NADH + H+ (R01728, EC 1.3.1.12). Catalysed by cyclohexadieny/prephenate dehydrogenase: JWJ88_05305.
- Isocitrate <=> Oxalosuccinate. Isocitrate + NADP+ <=> Oxalosuccinate + NADPH + H+ (R01899, EC 1.1.1.42). Catalysed by isocitrate dehydrogenase: JWJ88_20240.
- Oxalosuccinate <=> 2-Oxoglutarate. Oxalosuccinate <=> 2-Oxoglutarate + CO2 (R00268, EC 1.1.1.42). Catalysed by isocitrate dehydrogenase: JWJ88_20240.
- (S)-Malate <=> Fumarate. (S)-Malate <=> Fumarate + H2O (R01082, EC 4.2.1.2). Catalysed by fumarate hydratase, class II: fumC (JWJ88_03885).
- D-Glucose 1-phosphate <=> alpha-D-Glucose 6-phosphate (R00959, EC 5.4.2.2). Catalysed by phosphoglucomutase: JWJ88_18650.
- alpha-D-Glucose 6-phosphate <=> beta-D-Glucose 6-phosphate (R02739, EC 5.3.1.9). Catalysed by glucose-6-phosphate isomerase: pgi (JWJ88_03670).
- beta-D-Glucose 6-phosphate <=> D-Glucono-1,5-lactone 6-phosphate. beta-D-Glucose 6-phosphate + NADP+ <=> D-Glucono-1,5-lactone 6-phosphate + NADPH + H+ (R02736, EC 1.1.1.363, 1.1.1.49). Catalysed by glucose-6-phosphate 1-dehydrogenase: zwf (JWJ88_03660).
- D-Glucono-1,5-lactone 6-phosphate <=> 6-Phospho-D-gluconate. D-Glucono-1,5-lactone 6-phosphate + H2O <=> 6-Phospho-D-gluconate (R02035, EC 3.1.1.31). Catalysed by 6-phosphogluconolactonase: pgl (JWJ88_03665).
- 6-Phospho-D-gluconate <=> D-Ribulose 5-phosphate. 6-Phospho-D-gluconate + NADP+ <=> D-Ribulose 5-phosphate + CO2 + NADPH + H+ (R01528, EC 1.1.1.44). Catalysed by 6-phosphogluconate dehydrogenase: gndA (JWJ88_09375).
- 6-Phospho-D-gluconate <=> D-Ribulose 5-phosphate. 6-Phospho-D-gluconate + NAD+ <=> D-Ribulose 5-phosphate + CO2 + NADH + H+ (R10221, EC 1.1.1.343). Catalysed by 6-phosphogluconate dehydrogenase: gndA.
- beta-D-Glucose 6-phosphate <=> D-Glucono-1,5-lactone 6-phosphate. beta-D-Glucose 6-phosphate + NAD+ <=> D-Glucono-1,5-lactone 6-phosphate + NADH + H+ (R10907, EC 1.1.1.363). Catalysed by glucose-6-phosphate 1-dehydrogenase: zwf.
- alpha-D-Glucose 6-phosphate <=> beta-D-Fructose 6-phosphate (R02740, EC 5.3.1.9). Catalysed by glucose-6-phosphate isomerase: pgi.
- alpha-D-Glucose 6-phosphate <=> D-Fructose 6-phosphate (R13199, EC 5.3.1.9). Catalysed by glucose-6-phosphate isomerase: pgi.
- D-Glucose 1-phosphate <=> D-Glucose 6-phosphate (R08639, EC 5.4.2.2). Catalysed by phosphoglucomutase: JWJ88_18650.
- D-Glucose 6-phosphate <=> D-Glucose. ATP + D-Glucose <=> ADP + D-Glucose 6-phosphate (R00299, EC 2.7.1.2). Catalysed by glucokinase: JWJ88_00620.
- D-Glucono-1,5-lactone <=> D-Gluconic acid. D-Glucono-1,5-lactone + H2O <=> D-Gluconic acid (R01519, EC 3.1.1.17). Catalysed by gluconolactonase: JWJ88_18510, JWJ88_18515.
- D-Gluconic acid <=> 6-Phospho-D-gluconate. ATP + D-Gluconic acid <=> ADP + 6-Phospho-D-gluconate (R01737, EC 2.7.1.12). Catalysed by gluconokinase: JWJ88_20375.
- D-Glucose 6-phosphate <=> D-Fructose 6-phosphate (R00771, EC 5.3.1.9). Catalysed by glucose-6-phosphate isomerase: pgi.
- 1D-myo-Inositol 3-phosphate <=> myo-Inositol. 1D-myo-Inositol 3-phosphate + H2O <=> myo-Inositol + Orthophosphate (R01187, EC 3.1.3.25). Catalysed by myo-inositol-1(or 4)-monophosphatase: JWJ88_00585, JWJ88_02580, JWJ88_06480.
- myo-Inositol <=> 2,4,6/3,5-Pentahydroxycyclohexanone. myo-Inositol + NAD+ <=> 2,4,6/3,5-Pentahydroxycyclohexanone + NADH + H+ (R01183, EC 1.1.1.18). Catalysed by myo-inositol 2-dehydrogenase / D-chiro-inositol 1-dehydrogenase: JWJ88_17500, iolG (JWJ88_17530).
- Starch <=> D-Glucose 1-phosphate. Starch + Orthophosphate <=> Amylose + D-Glucose 1-phosphate (R02111, EC 2.4.1.1). Catalysed by glycogen phosphorylase: JWJ88_18680; 4-alpha-glucanotransferase: JWJ88_18655.
- L-Homoserine <=> O-Succinyl-L-homoserine. Succinyl-CoA + L-Homoserine <=> CoA + O-Succinyl-L-homoserine (R01777, EC 2.3.1.46). Catalysed by homoserine O-succinyltransferase/O-acetyltransferase: JWJ88_13740.
- O-Succinyl-L-homoserine <=> Succinate + L-Cystathionine. O-Succinyl-L-homoserine + L-Cysteine <=> L-Cystathionine + Succinate (R03260, EC 2.5.1.48). Catalysed by cystathionine gamma-synthase: metB (JWJ88_11320).
- Succinate <=> Succinyl-CoA. ATP + Succinate + CoA <=> ADP + Orthophosphate + Succinyl-CoA (R00405, EC 6.2.1.5). Catalysed by succinyl-CoA synthetase alpha subunit: sucD (JWJ88_01970); succinyl-CoA synthetase beta subunit: sucC (JWJ88_01980).
- Succinate <=> Fumarate. Quinone + Succinate <=> Hydroquinone + Fumarate (R02164, EC 1.3.5.1). Catalysed by succinate dehydrogenase flavoprotein subunit: JWJ88_02025; succinate dehydrogenase iron-sulfur subunit: JWJ88_02040; succinate dehydrogenase cytochrome b subunit: sdhC (JWJ88_02015), sdhC (JWJ88_20130); succinate dehydrogenase membrane anchor subunit: sdhD (JWJ88_02020), sdhD (JWJ88_20135).
- Succinate <=> Succinyl-CoA. Succinyl-CoA + Acetate <=> Acetyl-CoA + Succinate (R10343, EC 2.8.3.18). Catalysed by succinyl-CoA:acetate CoA-transferase: JWJ88_14160.
- L-Threonine <=> Glycine. L-Threonine <=> Glycine + Acetaldehyde (R00751, EC 4.1.2.48). Catalysed by threonine aldolase: JWJ88_16765.
- L-Threonine <=> 2-Oxobutanoate. L-Threonine <=> 2-Oxobutanoate + Ammonia (R00996, EC 4.3.1.19). Catalysed by threonine dehydratase: ilvA, JWJ88_04580, eutB.
- Penicillin <=> 6-Aminopenicillanate. Penicillin + H2O <=> Carboxylate + 6-Aminopenicillanate (R02170, EC 3.5.1.11). Catalysed by penicillin G amidase: JWJ88_06300.
- Fe-coproporphyrin III <=> Coproporphyrin III. Fe-coproporphyrin III + 2 H+ <=> Coproporphyrin III + Fe2+ (R11329, EC 4.99.1.9). Catalysed by protoporphyrin/coproporphyrin ferrochelatase: JWJ88_01040.
- Aminofructose 6-phosphate <=> Iminoerythrose 4-phosphate. Aminofructose 6-phosphate + D-Ribose 5-phosphate <=> Iminoerythrose 4-phosphate + Sedoheptulose 7-phosphate (R06590, EC 2.2.1.1). Catalysed by transketolase: tkt.
- AMP <=> ADP. ATP + AMP <=> 2 ADP (R00127, EC 2.7.4.3). Catalysed by adenylate kinase: JWJ88_02920.
- IMP <=> 1-(5'-Phosphoribosyl)-5-formamido-4-imidazolecarboxamide. IMP + H2O <=> 1-(5'-Phosphoribosyl)-5-formamido-4-imidazolecarboxamide (R01127, EC 3.5.4.10). Catalysed by phosphoribosylaminoimidazolecarboxamide formyltransferase / IMP cyclohydrolase: purH (JWJ88_00470).
- IMP <=> Xanthosine 5'-phosphate. IMP + NAD+ + H2O <=> Xanthosine 5'-phosphate + NADH + H+ (R01130, EC 1.1.1.205). Catalysed by IMP dehydrogenase: guaB (JWJ88_02140).
- Xanthosine 5'-phosphate <=> Xanthine. Xanthosine 5'-phosphate + Diphosphate <=> Xanthine + 5-Phospho-alpha-D-ribose 1-diphosphate (R02142, EC 2.4.2.22). Catalysed by xanthine phosphoribosyltransferase: gpt (JWJ88_07865).
- Xanthosine 5'-phosphate <=> Xanthosine. Xanthosine 5'-phosphate + H2O <=> Xanthosine + Orthophosphate (R02719, EC 3.1.3.5). Catalysed by 5'/3'-nucleotidase: surE (JWJ88_00395); 5'-nucleotidase / UDP-sugar diphosphatase: JWJ88_13270.
- Xanthosine <=> Xanthine. Xanthosine + Orthophosphate <=> Xanthine + alpha-D-Ribose 1-phosphate (R02297, EC 2.4.2.1). Catalysed by purine-nucleoside phosphorylase: JWJ88_01795.
- L-Asparagine <=> L-Aspartate. L-Asparagine + H2O <=> L-Aspartate + Ammonia (R00485, EC 3.5.1.1). Catalysed by L-asparaginase: JWJ88_16280.
- Sulfate <=> Adenylyl sulfate. ATP + Sulfate <=> Diphosphate + Adenylyl sulfate (R00529, EC 2.7.7.4). Catalysed by bifunctional enzyme CysN/CysC: cysN (JWJ88_16115); sulfate adenylyltransferase subunit 2: cysD (JWJ88_16120).
- Ethanol <=> Acetaldehyde. Ethanol + NADP+ <=> Acetaldehyde + NADPH + H+ (R00746, EC 1.1.1.2). Catalysed by alcohol dehydrogenase (NADP+): JWJ88_20520.
- Ethanol <=> Acetaldehyde. Ethanol + NAD+ <=> Acetaldehyde + NADH + H+ (R00754, EC 1.1.1.1). Catalysed by S-(hydroxymethyl)glutathione dehydrogenase / alcohol dehydrogenase: JWJ88_10760; alcohol dehydrogenase, propanol-preferring: adhP (JWJ88_09260), JWJ88_12485.
- 5-Phosphoribosylamine <=> 5-Phospho-alpha-D-ribose 1-diphosphate. 5-Phosphoribosylamine + Diphosphate + L-Glutamate <=> L-Glutamine + 5-Phospho-alpha-D-ribose 1-diphosphate + H2O (R01072, EC 2.4.2.14). Catalysed by amidophosphoribosyltransferase: JWJ88_04675.
- L-Leucine <=> 4-Methyl-2-oxopentanoate. L-Leucine + 2-Oxoglutarate <=> 4-Methyl-2-oxopentanoate + L-Glutamate (R01090, EC 2.6.1.42). Catalysed by branched-chain amino acid aminotransferase: JWJ88_00930.
- Butanoyl-CoA <=> Crotonoyl-CoA. Butanoyl-CoA + FAD <=> FADH2 + Crotonoyl-CoA (R01175, EC 1.3.8.1, 1.3.8.7). Catalysed by butyryl-CoA dehydrogenase: JWJ88_13145; acyl-CoA dehydrogenase: JWJ88_11350, JWJ88_12570, JWJ88_12835.
- alpha-D-Glucose <=> beta-D-Glucose (R01602, EC 5.1.3.3). Catalysed by aldose 1-epimerase: JWJ88_00295.
- beta-D-Glucose <=> beta-D-Glucose 6-phosphate. ATP + beta-D-Glucose <=> ADP + beta-D-Glucose 6-phosphate (R01600, EC 2.7.1.2). Catalysed by glucokinase: JWJ88_00620.
- Apo-[acyl-carrier protein] <=> Acyl-carrier protein. CoA + Apo-[acyl-carrier protein] <=> Adenosine 3',5'-bisphosphate + Acyl-carrier protein (R01625, EC 2.7.8.7). Catalysed by holo-[acyl-carrier protein] synthase: JWJ88_09880.
- alpha-D-Glucose <=> alpha-D-Glucose 6-phosphate. ATP + alpha-D-Glucose <=> ADP + alpha-D-Glucose 6-phosphate (R01786, EC 2.7.1.2). Catalysed by glucokinase: JWJ88_00620.
- (S)-3-Hydroxybutanoyl-CoA <=> Acetoacetyl-CoA. (S)-3-Hydroxybutanoyl-CoA + NAD+ <=> Acetoacetyl-CoA + NADH + H+ (R01975, EC 1.1.1.35). Catalysed by 3-hydroxyacyl-CoA dehydrogenase / enoyl-CoA hydratase / 3-hydroxybutyryl-CoA epimerase: JWJ88_13325.
- N-Acetylornithine <=> N-Acetyl-L-glutamate 5-semialdehyde. N-Acetylornithine + 2-Oxoglutarate <=> N-Acetyl-L-glutamate 5-semialdehyde + L-Glutamate (R02283, EC 2.6.1.11). Catalysed by acetylornithine/N-succinyldiaminopimelate aminotransferase: JWJ88_06820.
- (R,R)-Butane-2,3-diol <=> (R)-Acetoin. (R,R)-Butane-2,3-diol + NAD+ <=> (R)-Acetoin + NADH + H+ (R02946, EC 1.1.1.4). Catalysed by (R,R)-butanediol dehydrogenase / meso-butanediol dehydrogenase / diacetyl reductase: JWJ88_15960; meso-butanediol dehydrogenase / (S,S)-butanediol dehydrogenase / diacetyl reductase: JWJ88_15950.
- (S)-3-Hydroxybutanoyl-CoA <=> Crotonoyl-CoA. (S)-3-Hydroxybutanoyl-CoA <=> Crotonoyl-CoA + H2O (R03026, EC 4.2.1.150, 4.2.1.17). Catalysed by short-chain-enoyl-CoA hydratase: JWJ88_13560; 3-hydroxyacyl-CoA dehydrogenase / enoyl-CoA hydratase / 3-hydroxybutyryl-CoA epimerase: JWJ88_13325.
- (S)-2-Methylbutanoyl-CoA <=> 2-Methylbut-2-enoyl-CoA. (S)-2-Methylbutanoyl-CoA + Acceptor <=> 2-Methylbut-2-enoyl-CoA + Reduced acceptor (R03172, EC 1.3.8.1, 1.3.8.7). Catalysed by butyryl-CoA dehydrogenase: JWJ88_13145; acyl-CoA dehydrogenase: JWJ88_11350, JWJ88_12570, JWJ88_12835.
- Links (S)-2-Methylbutanoyl-CoA and CoA. (S)-2-Methylbutanoyl-CoA + Enzyme N6-(dihydrolipoyl)lysine <=> CoA + [Dihydrolipoyllysine-residue (2-methylpropanoyl)transferase] S-(2-methylbutanoyl)dihydrolipoyllysine (R03174, EC 2.3.1.168). Catalysed by 2-oxoisovalerate dehydrogenase E2 component (dihydrolipoyl transacylase): JWJ88_11950.
- (S,S)-Butane-2,3-diol <=> (S)-Acetoin. (S,S)-Butane-2,3-diol + NAD+ <=> (S)-Acetoin + NADH + H+ (R03707, EC 1.1.1.76). Catalysed by meso-butanediol dehydrogenase / (S,S)-butanediol dehydrogenase / diacetyl reductase: JWJ88_15950.
- 5-Phosphoribosylamine <=> 5'-Phosphoribosylglycinamide. ATP + 5-Phosphoribosylamine + Glycine <=> ADP + Orthophosphate + 5'-Phosphoribosylglycinamide (R04144, EC 6.3.4.13). Catalysed by phosphoribosylamine---glycine ligase: purD (JWJ88_05180).
- 5'-Phosphoribosylglycinamide <=> 5'-Phosphoribosyl-N-formylglycinamide. 10-Formyltetrahydrofolate + 5'-Phosphoribosylglycinamide <=> Tetrahydrofolate + 5'-Phosphoribosyl-N-formylglycinamide (R04325, EC 2.1.2.2). Catalysed by phosphoribosylglycinamide formyltransferase 1: JWJ88_04615.
- 5'-Phosphoribosyl-N-formylglycinamide <=> 2-(Formamido)-N1-(5'-phosphoribosyl)acetamidine. ATP + 5'-Phosphoribosyl-N-formylglycinamide + L-Glutamine + H2O <=> ADP + Orthophosphate + 2-(Formamido)-N1-(5'-phosphoribosyl)acetamidine + L-Glutamate (R04463, EC 6.3.5.3). Catalysed by phosphoribosylformylglycinamidine synthase subunit PurS: purS (JWJ88_13380); phosphoribosylformylglycinamidine synthase subunit PurQ / glutaminase: purQ; phosphoribosylformylglycinamidine synthase subunit PurL: purL (JWJ88_06455).
- 2-(Formamido)-N1-(5'-phosphoribosyl)acetamidine <=> Aminoimidazole ribotide. ATP + 2-(Formamido)-N1-(5'-phosphoribosyl)acetamidine <=> ADP + Orthophosphate + Aminoimidazole ribotide (R04208, EC 6.3.3.1). Catalysed by phosphoribosylformylglycinamidine cyclo-ligase: JWJ88_04610.
- Aminoimidazole ribotide <=> 5-Carboxyamino-1-(5-phospho-D-ribosyl)imidazole. ATP + Aminoimidazole ribotide + HCO3- <=> ADP + Orthophosphate + 5-Carboxyamino-1-(5-phospho-D-ribosyl)imidazole (R07404, EC 6.3.4.18). Catalysed by 5-(carboxyamino)imidazole ribonucleotide synthase: JWJ88_08215.
- 5-Carboxyamino-1-(5-phospho-D-ribosyl)imidazole <=> 1-(5-Phospho-D-ribosyl)-5-amino-4-imidazolecarboxylate (R07405, EC 5.4.99.18). Catalysed by 5-(carboxyamino)imidazole ribonucleotide mutase: purE (JWJ88_08220).
- 1-(5-Phospho-D-ribosyl)-5-amino-4-imidazolecarboxylate <=> 1-(5'-Phosphoribosyl)-5-amino-4-(N-succinocarboxamide)-imidazole. ATP + 1-(5-Phospho-D-ribosyl)-5-amino-4-imidazolecarboxylate + L-Aspartate <=> ADP + Orthophosphate + 1-(5'-Phosphoribosyl)-5-amino-4-(N-succinocarboxamide)-imidazole (R04591, EC 6.3.2.6). Catalysed by phosphoribosylaminoimidazole-succinocarboxamide synthase: JWJ88_13375.
- 1-(5'-Phosphoribosyl)-5-amino-4-(N-succinocarboxamide)-imidazole <=> 1-(5'-Phosphoribosyl)-5-amino-4-imidazolecarboxamide. 1-(5'-Phosphoribosyl)-5-amino-4-(N-succinocarboxamide)-imidazole <=> Fumarate + 1-(5'-Phosphoribosyl)-5-amino-4-imidazolecarboxamide (R04559, EC 4.3.2.2). Catalysed by adenylosuccinate lyase: JWJ88_13920.
- 1-(5'-Phosphoribosyl)-5-amino-4-imidazolecarboxamide <=> 1-(5'-Phosphoribosyl)-5-formamido-4-imidazolecarboxamide. 10-Formyltetrahydrofolate + 1-(5'-Phosphoribosyl)-5-amino-4-imidazolecarboxamide <=> Tetrahydrofolate + 1-(5'-Phosphoribosyl)-5-formamido-4-imidazolecarboxamide (R04560, EC 2.1.2.3). Catalysed by phosphoribosylaminoimidazolecarboxamide formyltransferase / IMP cyclohydrolase: purH.
- (2S,3S)-3-Hydroxy-2-methylbutanoyl-CoA <=> 2-Methylacetoacetyl-CoA. (2S,3S)-3-Hydroxy-2-methylbutanoyl-CoA + NAD+ <=> 2-Methylacetoacetyl-CoA + NADH + H+ (R04203, EC 1.1.1.35). Catalysed by 3-hydroxyacyl-CoA dehydrogenase / enoyl-CoA hydratase / 3-hydroxybutyryl-CoA epimerase: JWJ88_13325.
- (2S,3S)-3-Hydroxy-2-methylbutanoyl-CoA <=> 2-Methylbut-2-enoyl-CoA. (2S,3S)-3-Hydroxy-2-methylbutanoyl-CoA <=> 2-Methylbut-2-enoyl-CoA + H2O (R04204, EC 4.2.1.17). Catalysed by 3-hydroxyacyl-CoA dehydrogenase / enoyl-CoA hydratase / 3-hydroxybutyryl-CoA epimerase: JWJ88_13325.
- 2-Octaprenyl-6-methoxy-1,4-benzoquinone <=> 2-Octaprenyl-3-methyl-6-methoxy-1,4-benzoquinone. 2-Octaprenyl-6-methoxy-1,4-benzoquinone + S-Adenosyl-L-methionine <=> 2-Octaprenyl-3-methyl-6-methoxy-1,4-benzoquinone + S-Adenosyl-L-homocysteine (R04990). Catalysed by demethylmenaquinone methyltransferase / 2-methoxy-6-polyprenyl-1,4-benzoquinol methylase: ubiE.
- 2-Octaprenyl-3-methyl-5-hydroxy-6-methoxy-1,4-benzoquinone <=> Ubiquinone-8. 2-Octaprenyl-3-methyl-5-hydroxy-6-methoxy-1,4-benzoquinone + S-Adenosyl-L-methionine <=> Ubiquinone-8 + S-Adenosyl-L-homocysteine (R05614, EC 2.1.1.64). Catalysed by 2-polyprenyl-6-hydroxyphenyl methylase / 3-demethylubiquinone-9 3-methyltransferase: ubiG.
- Ethanol <=> Acetaldehyde. Ethanol + 2 Ferricytochrome cL <=> Acetaldehyde + 2 Ferrocytochrome cL + 2 H+ (R09127, EC 1.1.2.7). Catalysed by methanol dehydrogenase (cytochrome c) subunit 1: JWJ88_21470; methanol dehydrogenase (cytochrome c) subunit 2: JWJ88_21485.
- meso-2,3-Butanediol <=> (S)-Acetoin. meso-2,3-Butanediol + NAD+ <=> (S)-Acetoin + NADH + H+ (R10504, EC 1.1.1.-). Catalysed by (R,R)-butanediol dehydrogenase / meso-butanediol dehydrogenase / diacetyl reductase: JWJ88_15960.
- meso-2,3-Butanediol <=> (R)-Acetoin. meso-2,3-Butanediol + NAD+ <=> (R)-Acetoin + NADH + H+ (R10505, EC 1.1.1.-). Catalysed by meso-butanediol dehydrogenase / (S,S)-butanediol dehydrogenase / diacetyl reductase: JWJ88_15950.
- Very-long-chain acyl-CoA <=> Very-long-chain alpha-carboxyacyl-CoA. ATP + Very-long-chain acyl-CoA + HCO3- <=> ADP + Orthophosphate + Very-long-chain alpha-carboxyacyl-CoA (R13256, EC 6.4.1.-). Catalysed by acetyl-CoA/propionyl-CoA/long-chain acyl-CoA carboxylase, biotin carboxylase, biotin carboxyl carrier protein: JWJ88_19835.
- Dihydro-heme d1 <=> Heme d1. Dihydro-heme d1 + Acceptor <=> Heme d1 + Reduced acceptor (R12698). Catalysed by dihydro-heme d1 dehydrogenase: JWJ88_01485.
- UDP-glucose <=> D-Glucose 1-phosphate. UTP + D-Glucose 1-phosphate <=> Diphosphate + UDP-glucose (R00289, EC 2.7.7.9). Catalysed by UTP--glucose-1-phosphate uridylyltransferase: JWJ88_08760.
- D-Fructose <=> D-Fructose 6-phosphate. ATP + D-Fructose <=> ADP + D-Fructose 6-phosphate (R00760, EC 2.7.1.4). Catalysed by fructokinase: JWJ88_20310.
- Links UDP-glucose and UDP-6-sulfoquinovose. UDP-glucose + Sulfite <=> UDP-6-sulfoquinovose + H2O (R05775, EC 3.13.1.1). Catalysed by UDP-sulfoquinovose synthase: JWJ88_10950.
- (S)-3-Methyl-2-oxopentanoic acid + Enzyme N6-(lipoyl)lysine <=> [Dihydrolipoyllysine-residue (2-methylpropanoyl)transferase] S-(2-methylbutanoyl)dihydrolipoyllysine + CO2 (R04225, EC 1.2.4.4). Catalysed by 2-oxoisovalerate dehydrogenase E1 component subunit alpha: JWJ88_11960; 2-oxoisovalerate dehydrogenase E1 component subunit beta: JWJ88_11955; 2-oxoisovalerate dehydrogenase E1 component: JWJ88_15200.
- Enzyme N6-(dihydrolipoyl)lysine + NAD+ <=> Enzyme N6-(lipoyl)lysine + NADH + H+ (R07618, EC 1.8.1.4). Catalysed by dihydrolipoyl dehydrogenase: lpdA.

Other genes on the map
- JWJ88_01890: pyruvate, phosphate dikinase [K01006; EC 2.7.9.1]
- plsX (JWJ88_04130): phosphate acyltransferase PlsX [K03621; EC 2.3.1.274]
- JWJ88_16360: SCP2 sterol-binding domain-containing protein [K24843]

Modules complete in this genome
- Valine/isoleucine biosynthesis, pyruvate => valine / 2-oxobutanoate => isoleucine (M00019)
- Cysteine biosynthesis, serine => cysteine (M00021)
- Shikimate pathway, phosphoenolpyruvate + erythrose-4P => chorismate (M00022)
- Tryptophan biosynthesis, chorismate => tryptophan (M00023)
- Histidine biosynthesis, PRPP => histidine (M00026)
- Glyoxylate cycle (M00012)
- Leucine biosynthesis, 2-oxoisovalerate => 2-oxoisocaproate (M00432)
- dTDP-L-Rha biosynthesis, Glc-1P => dTDP-L-Rha (M00793)
